AGORA2 Enterococcus faecium 1231501: Folate metabolism
Organism: Enterococcus faecium 1231501
22 reactions and 26 genes.

1. 5-Formyltetrahydrofolate:L-glutamate N-formiminotransferase
   5-formyltetrahydrofolate(2-) + L-glutamate ⇌ H+ + N-Formyl-L-glutamate + 5,6,7,8-Tetrahydrofolate  (cytosol)
   Genes: WP_002301208.1 or EFRG_RS17285

2. Dihydrofolate Reductase, EC 1.5.1.3
   7,8-Dihydrofolate + H+ + NADPH ⇌ NADP+ + 5,6,7,8-Tetrahydrofolate  (cytosol)
   Genes: 565658.4.271_12.peg or 565658.4.432_12.peg or 565658.4.999_12.peg
   Rhea 15012; KEGG R00939; MetaNetX MNXR97401

3. TetrahydrofolateL-glutamate gamma-ligase (ADP-forming), EC 6.3.2.17
   ATP + L-glutamate + 5,6,7,8-Tetrahydrofolate → ADP + H+ + phosphate + Tetrahydrofolyl-[Glu](2)  (cytosol)
   Genes: 565658.4.1287_11_19.peg
   MetaNetX MNXR82872

4. Formate-Tetrahydrofolate Ligase, EC 6.3.2.17
   ATP + Formate + 5,6,7,8-Tetrahydrofolate → 10-Formyltetrahydrofolate + ADP + phosphate  (cytosol)
   Genes: E6A31_RS06310 [WP_002295854.1] or EFRG_RS10540
   MetaNetX MNXR2319

5. Folylpolyglutamate Synthetase (10Fthf), EC 6.3.2.17
   10-Formyltetrahydrofolate + ATP + 4 L-glutamate → 10-formyltetrahydrofolate-[Glu](5) + ADP + 3 H2O + H+ + phosphate  (cytosol)
   Genes: EFRG_RS12400 and EFRG_RS12400
   MetaNetX MNXR81305

6. Methenyltetrahydrofolate Cyclohydrolase, EC 3.5.4.9
   H2O + 5,10-Methenyltetrahydrofolate ⇌ 10-Formyltetrahydrofolate + H+  (cytosol)
   Genes: (EFRG_RS10540 or E6A31_RS06310 [WP_002295854.1]) or (EFRG_RS13095 and EFRG_RS13095)
   Rhea 23703; KEGG R01655; MetaNetX MNXR101748

7. Glutamate formiminotransferase (EC 2.1.2.5) @ Glutamate formyltransferase
   5-Formiminotetrahydrofolate + L-glutamate ⇌ N-Formimidoyl-L-glutamate + H+ + 5,6,7,8-Tetrahydrofolate  (cytosol)
   Genes: WP_002301208.1 or EFRG_RS17285
   MetaNetX MNXR32839

8. Glycine Cleavage System, EC 2.1.2.10
   Glycine + NAD+ + 5,6,7,8-Tetrahydrofolate → CO2 + 5,10-Methylenetetrahydrofolate + NADH + Ammonium  (cytosol)
   Genes: WP_002288010.1 or EFRG_RS11170
   MetaNetX MNXR83036

9. Methylenetetrahydrofolate Dehydrogenase (NADP), EC 1.5.1.5
   5,10-Methylenetetrahydrofolate + NADP+ ⇌ 5,10-Methenyltetrahydrofolate + NADPH  (cytosol)
   Genes: EFRG_RS13095 and EFRG_RS13095
   Rhea 22815; KEGG R01220; MetaNetX MNXR101749

10. aminomethyltransferase
   5-formyltetrahydrofolate(2-) + H+ ⇌ H2O + 5,10-Methenyltetrahydrofolate  (cytosol)
   Genes: WP_002288010.1 or EFRG_RS11170
   MetaNetX MNXR2272

11. rxn03005
   N2-Formyl-N1-(5-phospho-D-ribosyl)glycinamide + 2 H+ + 5,6,7,8-Tetrahydrofolate ⇌ N1-(5-Phospho-D-ribosyl)glycinamide + H2O + 5,10-Methenyltetrahydrofolate  (cytosol)
   Genes: EFRG_RS11170 or WP_002288010.1

12. 5-Methyltetrahydrofolate:NAD+ Oxidoreductase / Ec:1.5.1.20
   5-Methyltetrahydrofolate + NAD+ ⇌ 2 H+ + 5,10-Methylenetetrahydrofolate + NADH  (cytosol)
   MetaNetX MNXR3644

13. alkaline phosphatase (Dihydroneopterin), EC 3.1.3.1
   7,8-dihydroneopterin 3-triphosphate(4-) + 3 H2O → Dihydroneopterin + 2 H+ + 3 phosphate  (cytosol)
   Genes: WP_025476702.1 or WP_002306399.1
   MetaNetX MNXR603

14. Meso-diaminopimelate D-dehydrogenase, EC 1.4.1.16
   meso-2,6-Diaminoheptanedioate + H2O + NADP+ ⇌ H+ + L-2-Amino-6-oxopimelate + NADPH + Ammonium  (cytosol)
   Genes: 565658.4.7.peg
   MetaNetX MNXR93769

15. dihydropteroate synthase, EC 2.5.1.15
   2-Amino-4-hydroxy-6-hydroxymethyl-7,8-dihydropteridine + 4-Aminobenzoate → Dihydropteroate + H2O  (cytosol)
   Genes: WP_002292023.1
   MetaNetX MNXR1587

16. dihydrofolate synthase, EC 6.3.2.12
   ATP + Dihydropteroate + L-glutamate → ADP + 7,8-Dihydrofolate + H+ + phosphate  (cytosol)
   Genes: 565658.4.1287_11_19.peg
   MetaNetX MNXR32670

17. dihydrofolate reductase, EC 1.5.1.3
   7,8-Dihydrofolate + NADP+ ⇌ Folate + NADPH  (cytosol)
   Genes: WP_002306270.1 or WP_002306410.1 or EFRG_RS08130 or EFRG_RS08865 or EFRG_RS11585 or WP_002306927.1
   MetaNetX MNXR2269

18. 5-Formethyltetrahydrofolate Cyclo-Ligase, EC 6.3.3.2
   5-formyltetrahydrofolate(2-) + ATP → ADP + 5,10-Methenyltetrahydrofolate + phosphate  (cytosol)
   Genes: E6A31_RS08000 [WP_002289886.1] or EFRG_RS08890
   Rhea 10491; KEGG R02301; MetaNetX MNXR99668

19. GTP 7, 8-8, 9-Dihydrolase, EC 3.5.4.16
   GTP + H2O → Formamidopyrimidine nucleoside triphosphate  (cytosol)
   Genes: ade [WP_002286185.1] or EFRG_RS13880
   MetaNetX MNXR2834

20. Formamidopyrimidine Nucleoside Triphosphate 7, 8-8, 9-Dihydrolase, EC 3.5.4.16
   Formamidopyrimidine nucleoside triphosphate + H2O → 2,5-Diaminopyrimidine nucleoside triphosphate + Formate + H+  (cytosol)
   Genes: EFRG_RS13880 or ade [WP_002286185.1]
   MetaNetX MNXR85297

21. GTP 7, 8-8, 9-Dihydrolase, EC 3.5.4.16
   2,5-Diaminopyrimidine nucleoside triphosphate → 2,5-Diamino-6-(5-triphosphoryl-3,4-trihydroxy-2-oxopentyl)- amino-4-oxopyrimidine  (cytosol)
   Genes: ade [WP_002286185.1] or EFRG_RS13880
   MetaNetX MNXR74388

22. 2-Amino-4-Hydroxy-6- (Erythro-1, 2, 3-Trihydroxypropyl) Dihydropteridine Triphosphate 7, 8-8, 9-Dihydrolase, EC 3.5.4.16
   7,8-dihydroneopterin 3-triphosphate(4-) + H2O → 2,5-Diamino-6-(5-triphosphoryl-3,4-trihydroxy-2-oxopentyl)- amino-4-oxopyrimidine  (cytosol)
   Genes: ade [WP_002286185.1] or EFRG_RS13880
   MetaNetX MNXR74304

Genes: WP_002301208.1, EFRG_RS17285, WP_025476702.1, WP_002306399.1, 565658.4.7.peg, WP_002306270.1, WP_002306410.1, EFRG_RS08130, EFRG_RS08865, EFRG_RS11585, WP_002306927.1, 565658.4.271_12.peg, 565658.4.432_12.peg, 565658.4.999_12.peg, 565658.4.1287_11_19.peg, WP_002292023.1, WP_002288010.1, EFRG_RS11170, EFRG_RS12400, E6A31_RS08000, EFRG_RS08890, E6A31_RS06310, EFRG_RS10540, EFRG_RS13095, ade, EFRG_RS13880